Glycerolipid metabolism in Listeria monocytogenes 07PF0776
Subsystem of Path2Models BMID000000142608, a genome-scale metabolic model of Listeria monocytogenes 07PF0776. It holds 9 reactions and 13 genes.
The model assigns no subsystems; reactions are grouped by the KEGG pathway of their KEGG reaction, so a group may be only a fragment of its pathway. Arrows are two-way because the pipeline did not curate directions.

1. ATP:(R)-glycerate 3-phosphotransferase (MNXR2756_i), EC 2.7.1.31
   H(+) + 3-phospho-D-glycerate + ADP <=> D-glycerate + ATP  (intracellular)
   Genes: MUO_13740 or MUO_14230

2. UDPglucose:1,2-diacylglycerol 3-D-glucosyltransferase (MNXR57071_i), EC 2.4.1.157
   H(+) + UDP + 3-D-Glucosyl-1,2-diacylglycerol <=> UDP-D-glucose(2-) + 1,2-diacyl-sn-glycerol  (intracellular)
   Genes: MUO_12755

3. ATP:1,2-diacylglycerol 3-phosphotransferase (MNXR1417_i), EC 2.7.1.107
   H(+) + a 1,2-diacylglycerol-3-phosphate + ADP <=> ATP + 1,2-diacyl-sn-glycerol  (intracellular)
   Genes: MUO_07545

4. 1,2-diacyl-sn-glycerol 3-phosphate phosphohydrolase (MNXR4097_i), EC 3.1.3.4, 3.1.3.81
   1,2-diacyl-sn-glycerol + phosphate <=> a 1,2-diacylglycerol-3-phosphate + H2O  (intracellular)
   Genes: MUO_07545

5. acyl-CoA:1-acyl-sn-glycerol-3-phosphate 2-O-acyltransferase (MNXR7806_i), EC 2.3.1.51
   a 1,2-diacylglycerol-3-phosphate + CoA <=> 1-acyl-sn-glycerol 3-phosphate + acyl-CoA  (intracellular)
   Genes: MUO_08460

6. acyl-CoA:sn-glycerol-3-phosphate 1-O-acyltransferase (MNXR6027_i), EC 2.3.1.15
   CoA + 1-acyl-sn-glycerol 3-phosphate <=> acyl-CoA + sn-glycerol 3-phosphate(2-)  (intracellular)
   Genes: MUO_06650 or MUO_09290

7. ATP:glycerol 3-phosphotransferase (MNXR2771_i), EC 2.7.1.30
   H(+) + sn-glycerol 3-phosphate(2-) + ADP <=> ATP + alditol  (intracellular)
   Genes: MUO_05445 or MUO_07920

8. sn-glycerol-3-phosphate phosphohydrolase (MNXR2452_i), EC 3.1.3.21
   H2O + sn-glycerol 3-phosphate(2-) <=> alditol + phosphate  (intracellular)
   Genes: MUO_05445 or MUO_07920

9. ATP:glycerone phosphotransferase (MNXR1537_i), EC 2.7.1.29
   H(+) + ADP + glycerone phosphate <=> ATP + glycerone  (intracellular)
   Genes: MUO_01920 or MUO_01925 or MUO_13490 or MUO_13495

Genes: MUO_13740, MUO_14230, MUO_12755, MUO_08460, MUO_06650, MUO_09290, MUO_01920, MUO_01925, MUO_13490, MUO_13495, MUO_05445, MUO_07920, MUO_07545